Glucosinolate biosynthesis in Clostridium thermocellum (strain DSM 1313 / LMG 6656 / LQ8)
Subsystem of Path2Models BMID000000142707, a genome-scale metabolic model of Clostridium thermocellum (strain DSM 1313 / LMG 6656 / LQ8). It holds 3 reactions and 1 gene.
The model assigns no subsystems; reactions are grouped by the KEGG pathway of their KEGG reaction, so a group may be only a fragment of its pathway. Arrows are two-way because the pipeline did not curate directions.

1. L-Valine:2-oxoglutarate aminotransferase (MNXR32586_i), EC 2.6.1.42, 2.6.1.6
   3-methyl-2-oxobutanoate + L-glutamate <=> L-valine zwitterion + 2-oxoglutarate  (intracellular)
   Genes: Clo1313_1364

2. L-Isoleucine:2-oxoglutarate aminotransferase (MNXR31743_i), EC 2.6.1.42, 2.6.1.67
   2-oxoglutarate + L-isoleucine zwitterion <=> (S)-3-methyl-2-oxovalerate + L-glutamate  (intracellular)
   Genes: Clo1313_1364

3. L-Leucine:2-oxoglutarate aminotransferase (MNXR31792_i), EC 2.6.1.42, 2.6.1.6, 2.6.1.67
   4-methyl-2-oxopentanoate + L-glutamate <=> L-leucine zwitterion + 2-oxoglutarate  (intracellular)
   Genes: Clo1313_1364